One subsystem of Lactobacillus reuteri strain 105w (Tjmoutinho/Lactobacillus), a genome-scale metabolic model of Limosilactobacillus reuteri: 4 reactions and 2 genes.
The model file names no subsystems; reactions are grouped by the subsystem or pathway that their identifiers have in BiGG, VMH, KEGG or MetaCyc, so a group may be only a fragment of its pathway.

1. rxn07875, EC 1.2.1.-, 1.2.1.86
   H2O + NAD + Geranial <=> NADH + 2 H+ + Geranic acid  (cytosol)
   Genes: 1598_._339_._peg_._695

2. rxn07876, EC 1.2.1.-
   H2O + NAD + (R)-(+)-Citronellal <=> NADH + 2 H+ + Citronellate  (cytosol)
   Genes: 1598_._339_._peg_._695

3. rxn07885, EC 1.2.1.-
   H2O + NAD + (S)-(-)-Citronellal <=> NADH + 2 H+ + Citronellate  (cytosol)
   Genes: 1598_._339_._peg_._695

4. 3-hydroxy-5-methylhex-4-enoyl-CoA:NAD+ oxidoreductase, EC 1.1.1.35
   NAD + 3-Hydroxy-5-methylhex-4-enoyl-CoA <=> NADH + H+ + 5-Methyl-3-oxo-4-hexenoyl-CoA  (cytosol)
   Genes: 1598_._339_._peg_._561

Subsystem: Geraniol degradation